Vitamin B6 metabolism in Streptococcus dysgalactiae subsp equisimilis RE378
Subsystem of AGORA2 Streptococcus dysgalactiae subsp equisimilis RE378, a genome-scale metabolic model of Streptococcus dysgalactiae subsp equisimilis RE378, version 2.01. It holds 7 reactions and 9 genes.

reaction | equation | compartment | EC | gene rule | PMID
Erythrose 4-phosphate dehydrogenase | D-Erythrose 4-phosphate + H2O + NAD+ ⇌ 4-Phospho-D-erythronate + 2 H+ + NADH | cytosol | 1.2.1.72 | 617121.3.1906.peg | -
Pyridoxine biosynthesis glutamine amidotransferase | Glyceraldehyde 3-phosphate + L-glutamine + D-ribulose 5-phosphate(2-) → L-glutamate + 3 H2O + H+ + phosphate + Pyridoxal 5-phosphate | cytosol | 2.4.2.- | - | -
O-Phospho-4-hydroxy-L-threonine:2-oxoglutarate aminotransferase | L-glutamate + 2-Oxo-3-hydroxy-4-phosphobutanoate ⇌ 2-Oxoglutarate + O-Phospho-4-hydroxy-L-threonine | cytosol | 2.6.1.52 | 617121.3.436.peg | -
4-Hydroxy-L-threonine synthase | H2O + O-Phospho-4-hydroxy-L-threonine → 4-Hydroxy-L-threonine + phosphate | cytosol | 4.2.3.1 | GGS_RS00320 or WP_015016526.1 | -
Pyridoxamine Kinase | ATP + Pyridoxamine → ADP + H+ + Pyridoxamine 5-phosphate | cytosol | 2.7.1.35 | GGS_RS05165 or (GGS_RS04375 or WP_003058169.1) | -
Pyridoxal Kinase | ATP + Pyridoxal → ADP + H+ + Pyridoxal 5-phosphate | cytosol | 2.7.1.35 | 617121.3.1044_11.peg or 617121.3.299_12.peg | -
Pyridoxine Kinase | ATP + Pyridoxine → ADP + H+ + Pyridoxine 5-phosphate | cytosol | 2.7.1.35 | GGS_RS05165 or (GGS_RS04375 or WP_003058169.1) | -

Genes: GGS_RS00320, WP_015016526.1, 617121.3.1906.peg, 617121.3.436.peg, GGS_RS05165, GGS_RS04375, WP_003058169.1, 617121.3.1044_11.peg, 617121.3.299_12.peg